Fatty Acid Metabolism in Saccharomyces cerevisiae S288C
Subsystem of 160422_test (tlawrence3/Tasmanian-Devil), a genome-scale metabolic model of Saccharomyces cerevisiae S288C. It holds 5 reactions and 5 genes.
The model file names no subsystems; reactions are grouped by the subsystem or pathway that their identifiers have in BiGG, VMH, KEGG or MetaCyc, so a group may be only a fragment of its pathway.

- O_Acetylcarnitine + Coenzyme_A <=> Acetyl_CoA + L_Carnitine in the mitochondrion. Carnitine O aceyltransferase  mitochondrial (EC 2.3.1.7), encoded by CAT2 [YML042W].
- Acetyl_CoA + 8 H + 3 Malonyl_CoA + 6 Nicotinamide adenine dinucleotide phosphate reduced => 3 CO2 + 4 Coenzyme_A + 2 H2O + 6 NADP+ + octanoate n C80 in the cytosol. Fatty acid synthase  n C80   lumped reaction (EC 2.3.1.85), encoded by ACB1 [YGR037C] and ACC1 [YNR016C] and (FAS1 [YKL182W] and FAS2 [YPL231W]).
- 3 H + Malonyl_CoA + 2 Nicotinamide adenine dinucleotide phosphate reduced + octanoate n C80 => CO2 + Coenzyme_A + Decanoate n C100 + H2O + 2 NADP+ in the cytosol. Fatty acid synthase  n C100 (EC 2.3.1.85), encoded by ACB1 [YGR037C] and ACC1 [YNR016C] and (FAS1 [YKL182W] and FAS2 [YPL231W]).
- Decanoate n C100 + 3 H + Malonyl_CoA + 2 Nicotinamide adenine dinucleotide phosphate reduced => CO2 + Coenzyme_A + Dodecanoate n C120 + H2O + 2 NADP+ in the cytosol. Fatty acid synthase  n C120 (EC 2.3.1.85), encoded by ACB1 [YGR037C] and ACC1 [YNR016C] and (FAS1 [YKL182W] and FAS2 [YPL231W]).
- Dodecanoate n C120 + 3 H + Malonyl_CoA + 2 Nicotinamide adenine dinucleotide phosphate reduced => CO2 + Coenzyme_A + H2O + 2 NADP+ + tetradecanoate n C140 in the cytosol. Fatty acid synthase  n C140 (EC 2.3.1.85), encoded by ACB1 [YGR037C] and ACC1 [YNR016C] and (FAS1 [YKL182W] and FAS2 [YPL231W]).